UDP-N-acetylmuramoyl-pentapeptide biosynthesis II (lysine-containing) in Lachnobacterium bovis NK4B19
Subsystem of Lachnobacterium_bovis_NK4B19_[LacbovNK4B19_FD]-draft (thh32/MiMiC2), a genome-scale metabolic model of Lachnobacterium bovis NK4B19. It holds 6 reactions and 5 genes.

1. Phosphoenolpyruvate:UDP-N-acetyl-D-glucosamine 1-carboxyvinyl-transferase (rxn00461_c0), EC 2.5.1.7
   Phosphoenolpyruvate + UDP-N-acetylglucosamine => Phosphate + UDP-N-acetylglucosamine enolpyruvate  (cytosol)
   Genes: scaffold00021_28610_27363

2. UDP-N-acetylmuramate:NADP+ oxidoreductase (rxn02284_c0), EC 1.3.1.98, 1.1.1.158
   H+ + NADH + UDP-N-acetylglucosamine enolpyruvate => NAD + UDP-MurNAc  (cytosol)
   Genes: scaffold00037_4031_3180

3. UDP-N-acetylmuramate:L-alanine ligase (ADP-forming) (rxn02286_c0), EC 6.3.2.8
   ATP + L-Alanine + UDP-MurNAc => Phosphate + H+ + ADP + UDP-N-acetylmuramoyl-L-alanine  (cytosol)
   Genes: scaffold00021_37764_39098

4. UDP-N-acetylmuramoyl-L-alanine:D-glutamate ligase(ADP-forming) (rxn02008_c0), EC 6.3.2.9
   ATP + D-Glutamate + UDP-N-acetylmuramoyl-L-alanine => Phosphate + H+ + ADP + UDP-N-acetylmuramoyl-L-alanyl-D-glutamate  (cytosol)
   Genes: scaffold00005_85118_86476

5. UDP-N-acetylmuramate:NADP+ oxidoreductase (rxn02285_c0), EC 1.3.1.98, 1.1.1.158
   H+ + UDP-N-acetylglucosamine enolpyruvate + NADPH => NADP + UDP-MurNAc  (cytosol)
   Genes: scaffold00037_4031_3180

6. D-AlanineD-Alanine ligase (ADP-forming) (rxn00851_c0), EC 6.3.2.4
   ATP + 2 D-Alanine => Phosphate + H+ + ADP + Ala-Ala  (cytosol)
   Genes: scaffold00055_6095_5055